heterolactic fermentation in Betaproteobacteria bacterium
Subsystem of Betaproteobacteria_bacterium (AuReMe/HoloInteract), a genome-scale metabolic model of Betaproteobacteria bacterium. It holds 7 reactions and 11 genes.

1. phosphopyruvate hydratase
   2-phospho-D-glycerate ⇌ phosphoenolpyruvate + H2O  (cytosol)
   Genes: (IPN24_10530) or (IPN24_14175)

2. pyruvate kinase
   H+ + phosphoenolpyruvate + ADP → pyruvate + ATP  (cytosol)
   Genes: (IPN24_08910) or (IPN24_17190)

3. type I glyceraldehyde-3-phosphate dehydrogenase
   D-glyceraldehyde 3-phosphate + phosphate + NAD+ ⇌ H+ + 3-phospho-D-glyceroyl phosphate + NADH  (cytosol)
   Genes: IPN24_08915

4. glucose-6-phosphate dehydrogenase
   D-glucopyranose 6-phosphate + NADP+ → 6-phospho D-glucono-1,5-lactone + NADPH + H+  (cytosol)
   Genes: IPN24_19095

5. glucose-6-phosphate isomerase
   α-D-glucose 6-phosphate ⇌ β-D-fructofuranose 6-phosphate  (cytosol)
   Genes: IPN24_09600

6. bifunctional enoyl-CoA hydratase/phosphate acetyltransferase
   phosphate + acetyl-CoA ⇌ acetyl phosphate + CoA  (cytosol)
   Genes: (IPN24_17110) or (IPN24_07885) or (IPN24_10500)

7. ribulose-phosphate 3-epimerase
   D-ribulose 5-phosphate ⇌ D-xylulose 5-phosphate  (cytosol)
   Genes: IPN24_19080

Genes: IPN24_10530, IPN24_14175, IPN24_08915, IPN24_19095, IPN24_08910, IPN24_17190, IPN24_09600, IPN24_17110, IPN24_07885, IPN24_10500, IPN24_19080